One subsystem of metaCycRxns (SysBioChalmers/RAVEN), a genome-scale metabolic model of an organism or community that the file does not name: 6 reactions.

reaction | equation | compartment | EC | gene rule | PMID
(+)-Copalyl-diphosphate lyase (decyclizing) | Geranylgeranyl diphosphate -> (+)-Copalyl diphosphate | several | 5.5.1.12 | - | -
(+)-copaly-diphosphate diphosphate-lyase (cyclizing, miltiradiene-forming) | (+)-Copalyl diphosphate -> Miltiradiene + PPi | several | 4.2.3.131 | - | -
RXN-16785 | Miltiradiene + NADPH + O2 + H+ -> Dehydroabietane + NADP + 2 H2O | several | - | - | -
RXN-16786 | Dehydroabietane + NADPH + O2 + H+ -> Ferruginol + NADP + H2O | several | 1.14.13.190 | - | -
RXN-18880 | Ferruginol + O2 + Red-NADPH-Hemoprotein-Reductases -> (8,11,13)-podocarpatriene-11,12-diol + Flavin + H2O | several | 1.14.14.60 | - | -
RXN-18881 | (8,11,13)-podocarpatriene-11,12-diol + 3 O2 + 3 Red-NADPH-Hemoprotein-Reductases -> 11,12-dihydroxy-13-isopropylpodocarpa-8,11,13-trien-17-oate + 3 Flavin + H+ + 4 H2O | several | 1.14.14.61 | - | -

Subsystem: carnosate bioynthesis